Valine, leucine and isoleucine biosynthesis in an organism or community that the file does not name
Subsystem of 2015_04_28_model (marichards/methanococcus), a genome-scale metabolic model of an organism or community that the file does not name. It holds 15 reactions and 10 genes.
The model file names no subsystems; reactions are grouped by the subsystem or pathway that their identifiers have in BiGG, VMH, KEGG or MetaCyc, so a group may be only a fragment of its pathway.

1. 3-Carboxy-3-hydroxy-4-methylpentanoate 3-methyl-2-oxobutanoate-lyase (rxn00902_c0), EC 2.3.3.13, 4.1.3.12
   Acetyl-CoA + H2O + 3-Methyl-2-oxobutanoate → H + CoA + 2-Isopropylmalate  (cytosol)
   Genes: mmp1063
   KEGG R01213

2. 2-Isopropylmalate hydro-lyase (rxn02789_c0), EC 4.2.1.33
   2-Isopropylmalate ⇌ H2O + 2-Isopropylmaleate  (cytosol)
   Genes: mmp0136 or mmp1149
   KEGG R03968

3. 3-Isopropylmalate hydro-lyase (rxn02811_c0), EC 4.2.1.33
   3-Isopropylmalate ⇌ H2O + 2-Isopropylmaleate  (cytosol)
   Genes: mmp1149 and mmp0136
   KEGG R04001

4. (R)-2,3-Dihydroxy-3-methylpentanoate hydro-lyase (rxn03437_c0), EC 4.2.1.9
   2_3-Dihydroxy-3-methylvalerate → H2O + 3MOP  (cytosol)
   Genes: mmp0318
   KEGG R05070

5. 3-Isopropylmalate:NAD+ oxidoreductase (rxn03062_c0), EC 1.1.1.85
   NAD + 3-Isopropylmalate ⇌ H + NADH + 2-isopropyl-3-oxosuccinate  (cytosol)
   Genes: mmp0539
   KEGG R04426

6. 2-Oxo-4-methyl-3-carboxypentanoate decarboxylation (rxn01208_c0)
   H + 2-isopropyl-3-oxosuccinate → CO2 + 4MOP  (cytosol)
   KEGG R01652

7. (R)-2,3-Dihydroxy-3-methylpentanoate:NADP+ oxidoreductase (rxn03435_c0), EC 1.1.1.86
   NADP + 2_3-Dihydroxy-3-methylvalerate ⇌ H + NADPH + R-3-Hydroxy-3-methyl-2-oxopentanoate  (cytosol)
   Genes: mmp0654
   KEGG R05068

8. (S)-2-Aceto-2-hydroxybutanoate:NADP+ oxidoreductase (isomerizing) (rxn03436_c0), EC 1.1.1.86, 5.4.99.3
   2-Aceto-2-hydroxybutanoate ⇌ R-3-Hydroxy-3-methyl-2-oxopentanoate  (cytosol)
   Genes: mmp0654
   KEGG R05069

9. 2-Acetolactate methylmutase (rxn02187_c0), EC 5.4.99.3, 1.1.1.86
   ALCTT ⇌ 2-Oxo-3-hydroxyisovalerate  (cytosol)
   Genes: mmp0654
   KEGG R05071

10. (R)-2,3-Dihydroxy-3-methylbutanoate:NADP+ oxidoreductase (rxn03068_c0), EC 1.1.1.86
   NADP + 2_3-Dihydroxy-isovalerate ⇌ H + NADPH + 2-Oxo-3-hydroxyisovalerate  (cytosol)
   Genes: mmp0654
   KEGG R04440

11. Citramalate_synthase (rxn05109_c0), EC 2.3.3.-, 2.3.1.182
   Acetyl-CoA + H2O + Pyruvate → H + CoA + Citramalate  (cytosol)
   Genes: mmp1018
   KEGG R07399

12. (R)-2-Methylmalate hydro-lyase (rxn02749_c0), EC 4.2.1.35
   Citramalate ⇌ H2O + Citraconate  (cytosol)
   Genes: mmp1149
   KEGG R03896

13. Isopropylmalate_isomerase (rxn02751_c0)
   2 H + H2O + Citraconate ⇌ H2 + D-erythro-3-methylmalate  (cytosol)
   Genes: mmp1480
   KEGG R03898

14. Methylmalate_dehydrogenase (rxn00735_c0), EC 1.1.1.85
   NAD + H2 + D-erythro-3-methylmalate ⇌ 2 H + CO2 + NADH + 2-Oxobutyrate  (cytosol)
   Genes: mmp0539
   KEGG R00994

15. 2-aceto-2-hydroxybutanoate synthase (rxn08043_c0), EC 4.1.3.18
   H + Pyruvate + 2-Oxobutyrate → CO2 + 2-Aceto-2-hydroxybutanoate  (cytosol)
   Genes: mmp0650 or mmp0651
   KEGG R08648